A KEGG organism pathway
Organism: Marinomonas sp. RS-M-Aa-14 (Prokaryotes > Bacteria > other Gammaproteobacteria > Marinomonas)
Genes are placed on KEGG's reference pathway by orthology. The organism may not use every step.
Only part of this genome's gene assignments is listed here.

[Reactions]
- Formaldehyde => Formate. Formaldehyde + NAD+ + H2O <=> Formate + NADH + H+ (R00604, EC 1.2.1.46). Catalysed by glutathione-independent formaldehyde dehydrogenase: fdhA (ACJ3XJ_01325).

The pathway described above: Chloroalkane and chloroalkene degradation - Marinomonas sp. RS-M-Aa-14
KEGG pathway mrsm00625
Class: Metabolism > Xenobiotics biodegradation and metabolism
